H. lacustris strain haep (asaldivar93/haematococcus_lacustris): G_N-Glycan biosynthesis
Organism: an organism or community that the file does not name
16 reactions and 8 genes.

reaction | equation | compartment | EC | gene rule | PMID
G13MT: alpha-1,3-mannosyltransferase (doldpglcnacglcnacmanman) | PP-Dol(-a1)GlcNAc(4-b1)GlcNAc(4-b1)Man + GDP-D-mannose → PP-Dol(-a1)GlcNAc(4-b1)GlcNAc(4-b1)Man(3-a1)Man + GDP + H+ | cytoplasm | - | KAL6752319.1 | -
G16MT: alpha-1,6-mannosyltransferase (doldpglcnacglcnacman(man)man) | PP-Dol(-a1)GlcNAc(4-b1)GlcNAc(4-b1)Man(3-a1)Man + GDP-D-mannose → PP-Dol(-a1)GlcNAc(4-b1)GlcNAc(4-b1)Man[(6-a1)Man](3-a1)Man + GDP + H+ | cytoplasm | - | KAL6752319.1 | -
G12MT1: alpha-1,2-mannosyltransferase (doldpglcnacglcnacman(man)manman) | PP-Dol(-a1)GlcNAc(4-b1)GlcNAc(4-b1)Man[(6-a1)Man](3-a1)Man + GDP-D-mannose → PP-Dol(-a1)GlcNAc(4-b1)GlcNAc(4-b1)Man[(6-a1)Man](3-a1)Man(2-a1)Man + GDP + H+ | cytoplasm | - | KAL6752319.1 | -
G12MT2: alpha-1,2-mannosyltransferase (doldpglcnacglcnacman(man)manmanman) | PP-Dol(-a1)GlcNAc(4-b1)GlcNAc(4-b1)Man[(6-a1)Man](3-a1)Man(2-a1)Man + GDP-D-mannose → PP-Dol(-a1)GlcNAc(4-b1)GlcNAc(4-b1)Man[(6-a1)Man](3-a1)Man(2-a1)Man(2-a1)Man + GDP + H+ | cytoplasm | - | KAL6752319.1 | -
DOLPMT1: dolichyl-phosphate-mannose-glycolipid alpha-mannosyltransferase (doldpglcnacglcnacman(manman)manmanman) | PP-Dol(-a1)GlcNAc(4-b1)GlcNAc(4-b1)Man[(6-a1)Man](3-a1)Man(2-a1)Man(2-a1)Man + Dolichyl phosphate D-mannose → PP-Dol(-a1)GlcNAc(4-b1)GlcNAc(4-b1)Man[(6-a1)Man(3-a1)Man](3-a1)Man(2-a1)Man(2-a1)Man + Dolichol phosphate + H+ | cytoplasm | - | - | -
G12MT3: alpha-1,2-mannosyltransferase (doldpglcnacglcnacman(manmanman)manmanman) | PP-Dol(-a1)GlcNAc(4-b1)GlcNAc(4-b1)Man[(6-a1)Man(3-a1)Man](3-a1)Man(2-a1)Man(2-a1)Man + Dolichyl phosphate D-mannose → PP-Dol(-a1)GlcNAc(4-b1)GlcNAc(4-b1)Man[(6-a1)Man(3-a1)Man(2-a1)Man](3-a1)Man(2-a1)Man(2-a1)Man + Dolichol phosphate + H+ | cytoplasm | - | KAL6752319.1 | -
DOLPMT2: dolichyl-phosphate-mannose-glycolipid alpha-mannosyltransferase (doldpglcnacglcnacman(man(man)manman)manmanman) | PP-Dol(-a1)GlcNAc(4-b1)GlcNAc(4-b1)Man[(6-a1)Man(3-a1)Man(2-a1)Man](3-a1)Man(2-a1)Man(2-a1)Man + Dolichyl phosphate D-mannose → PP-Dol(-a1)GlcNAc(4-b1)GlcNAc(4-b1)Man[(6-a1)Man[(6-a1)Man](3-a1)Man(2-a1)Man](3-a1)Man(2-a1)Man(2-a1)Man + Dolichol phosphate + H+ | cytoplasm | - | - | -
G12MT4: alpha-1,2-mannosyltransferase (doldpglcnacglcnacman(man(manman)manman)manmanman) | PP-Dol(-a1)GlcNAc(4-b1)GlcNAc(4-b1)Man[(6-a1)Man[(6-a1)Man](3-a1)Man(2-a1)Man](3-a1)Man(2-a1)Man(2-a1)Man + Dolichyl phosphate D-mannose → PP-Dol(-a1)GlcNAc(4-b1)GlcNAc(4-b1)Man[(6-a1)Man[(6-a1)Man(2-a1)Man](3-a1)Man(2-a1)Man](3-a1)Man(2-a1)Man(2-a1)Man + Dolichol phosphate + H+ | cytoplasm | - | KAL6752319.1 | -
DOLPGT1: alpha-1,3-glucosyltransferase (doldpglcnacglcnacman(man(manman)manman)manmanmanglc) | PP-Dol(-a1)GlcNAc(4-b1)GlcNAc(4-b1)Man[(6-a1)Man[(6-a1)Man(2-a1)Man](3-a1)Man(2-a1)Man](3-a1)Man(2-a1)Man(2-a1)Man + Dolichyl beta-D-glucosyl phosphate → PP-Dol(-a1)GlcNAc(4-b1)GlcNAc(4-b1)Man[(6-a1)Man[(6-a1)Man(2-a1)Man](3-a1)Man(2-a1)Man](3-a1)Man(2-a1)Man(2-a1)Man(3-a1)Glc + Dolichol phosphate + H+ | cytoplasm | - | KAL6758828.1 | -
GLCNACPT: UDP-GlcNAc:dolichyl-phosphate N-acetylglucosaminephosphotransferase | Dolichol phosphate + 2 H+ + UDP-N-acetyl-D-glucosamine → PP-Dol(-a1)GlcNAc + UMP | cytoplasm | - | - | -
GLCNACT: UDP-GlcNAc:dolichyl-pyrophosphoryl-GlcNAc GlcNAc transferase | PP-Dol(-a1)GlcNAc + UDP-N-acetyl-D-glucosamine → PP-Dol(-a1)GlcNAc(4-b1)GlcNAc + H+ + UDP | cytoplasm | - | KAL6754682.1 | -
UDPDOLPT: dolichyl-phosphate beta-glucosyltransferase | Dolichol phosphate + UDP-glucose → Dolichyl beta-D-glucosyl phosphate + UDP | cytoplasm | 2.4.1.117 | KAL6757247.1 | -
DOLPGT3: alpha-1,2-glucosyltransferase (doldpglcnacglcnacman(man(manman)manman)manmanmanglcglcglc) | PP-Dol(-a1)GlcNAc(4-b1)GlcNAc(4-b1)Man[(6-a1)Man[(6-a1)Man(2-a1)Man](3-a1)Man(2-a1)Man](3-a1)Man(2-a1)Man(2-a1)Man(3-a1)Glc(3-a1)Glc + Dolichyl beta-D-glucosyl phosphate → PP-Dol(-a1)GlcNAc(4-b1)GlcNAc(4-b1)Man[(6-a1)Man[(6-a1)Man(2-a1)Man](3-a1)Man(2-a1)Man](3-a1)Man(2-a1)Man(2-a1)Man(3-a1)Glc(3-a1)Glc(2-a1)Glc + Dolichol phosphate + H+ | cytoplasm | - | KAL6762260.1 | -
DOLASNT: dolichyl-diphosphooligosaccharide-protein glycotransferase | protein-linked asparagine residue (N-glycosylation site) + PP-Dol(-a1)GlcNAc(4-b1)GlcNAc(4-b1)Man[(6-a1)Man[(6-a1)Man(2-a1)Man](3-a1)Man(2-a1)Man](3-a1)Man(2-a1)Man(2-a1)Man(3-a1)Glc(3-a1)Glc(2-a1)Glc → Asn(-b1)GlcNAc(4-b1)GlcNAc(4-b1)Man[(6-a1)Man[(6-a1)Man(2-a1)Man](3-a1)Man(2-a1)Man](3-a1)Man(2-a1)Man(2-a1)Man(3-a1)Glc(3-a1)Glc(2-a1)Glc + Dolichyl diphosphate + 3 H+ | cytoplasm | - | KAL6755573.1 | -
DOLDPP: dolichyl-diphosphate phosphohydrolase | Dolichyl diphosphate + H2O → Dolichol phosphate + H+ + Phosphate | cytoplasm | 3.6.1.43 | KAL6750743.1 | -
MM2: mannosyl-oligosaccharide 1,3-1,6-alpha-mannosidase (asnglcnacglcnacman(man)man) | Asn(-b1)GlcNAc(4-b1)GlcNAc(4-b1)Man[(6-a1)Man[(6-a1)Man](3-a1)Man](3-a1)Man + 2 H2O → Asn(-b1)GlcNAc(4-b1)GlcNAc(4-b1)Man[(6-a1)Man](3-a1)Man + 2 D-Mannose | cytoplasm | - | KAL6744840.1 | -

Genes: KAL6755573.1, KAL6750743.1, KAL6758828.1, KAL6762260.1, KAL6752319.1, KAL6754682.1, KAL6744840.1, KAL6757247.1